Metabolism of xenobiotics by cytochrome P450 in Corynebacterium pseudotuberculosis
Subsystem of 1719.86 (emmamglass/Bacterial_Pathogens_GENRE_Database), a genome-scale metabolic model of Corynebacterium pseudotuberculosis. It holds 20 reactions and 3 genes.
The model file names no subsystems; reactions are grouped by the subsystem or pathway that their identifiers have in BiGG, VMH, KEGG or MetaCyc, so a group may be only a fragment of its pathway.
The model names genes by KEGG entries, such as mrm:A7982_02346. These are probably homologs, not this organism's own genes.

1. glutathione-S-transferase (rxn16246_c), EC 2.5.1.18
   2,3-Epoxyaflatoxin B1 + GSH ⇌ Aflatoxin B1exo-8,9-epoxide-GSH  (cytosol)
   Genes: mrm:A7982_02346

2. 1,1-Dichloroethylene-Epoxide:Glutathione S-(Chloroepoxyethyl)Transferase [2-(S-Glutathionyl)Acetyl-Chloride-Forming] (rxn04895_c), EC 2.5.1.18
   2,2-Dichlorooxirane + GSH ⇌ 2-(S-Glutathionyl)acetyl chloride + Cl- + H+  (cytosol)
   Genes: mrm:A7982_02346

3. Trichloroethene:Glutathione S-(1,2-Dichlorovinyl)Transferase (rxn04903_c), EC 2.5.1.18
   TCE + GSH ⇌ DCVG + H+ + Cl-  (cytosol)
   Genes: mrm:A7982_02346

4. 2-(S-Glutathionyl)Acetyl-Chloride:Glutathione 2-(S-Glutathionyl)Acetyltransferase (rxn07181_c), EC 2.5.1.18
   GSH + 2-(S-Glutathionyl)acetyl chloride ⇌ 2-(S-Glutathionyl)acetyl glutathione + H+ + Cl-  (cytosol)
   Genes: mrm:A7982_02346

5. Chloroacetyl-Chloride:Glutathione S-Chloroacetyltransferase (rxn04896_c), EC 2.5.1.18
   Chloroacetyl chloride + GSH ⇌ S-(2-Chloroacetyl)glutathione + H+ + Cl-  (cytosol)
   Genes: mrm:A7982_02346

6. 1-Nitro-5-Hydroxy-6-Glutathionyl-5,6-Dihydronaphthalene Glutathione-Lyase (Epoxide-Forming) (rxn04832_c), EC 2.5.1.18
   1-Nitronaphthalene-5,6-oxide + GSH ⇌ 1-Nitro-5-hydroxy-6-glutathionyl-5,6-dihydronaphthalene  (cytosol)
   Genes: mrm:A7982_02346

7. 1-Nitro-7-Hydroxy-8-Glutathionyl-7,8-Dihydronaphthalene Glutathione-Lyase (Epoxide-Forming) (rxn04830_c), EC 2.5.1.18
   1-Nitronaphthalene-7,8-oxide + GSH ⇌ 1-Nitro-7-hydroxy-8-glutathionyl-7,8-dihydronaphthalene  (cytosol)
   Genes: mrm:A7982_02346

8. 2,3-Dihydro-2-S-Glutathionyl-3-Hydroxy Bromobenzene Glutathione-Lyase (Epoxide-Forming) (rxn04873_c), EC 2.5.1.18
   Bromobenzene-2,3-oxide + GSH ⇌ 2,3-Dihydro-2-S-glutathionyl-3-hydroxy bromobenzene  (cytosol)
   Genes: mrm:A7982_02346

9. 7,8-dihydro-7-hydroxy-8-S-glutathionyl-benzo[a]pyrene hydrolase (rxn15652_c), EC 2.5.1.18
   Benzo[a]pyrene-cis-7,8-dihydrodiol + GSH ⇌ 7,8-Dihydro-7-hydroxy-8-S-glutathionyl-benzo[a]pyrene + H2O  (cytosol)
   Genes: mrm:A7982_02346

10. (1S)-Hydroxy-(2S)-Glutathionyl-1,2-Dihydronaphthalene Glutathione-Lyase (Epoxide-Forming) (rxn04811_c), EC 2.5.1.18
   (1S,2R)-Naphthalene epoxide + GSH ⇌ (1S)-Hydroxy-(2S)-glutathionyl-1,2-dihydronaphthalene  (cytosol)
   Genes: mrm:A7982_02346

11. S-(2,2-Dichloro-1-Hydroxy)Ethyl-Glutathione 2,2-Dichloroacetaldehyde-Lyase (Glutathione-Forming) (rxn04894_c), EC 2.5.1.18
   2,2-Dichloroacetaldehyde + GSH ⇌ S-(2,2-Dichloro-1-hydroxy)ethyl glutathione  (cytosol)
   Genes: mrm:A7982_02346

12. 4,5-Dihydro-4-Hydroxy-5-S-Glutathionyl-Benzo[A]Pyrene Glutathione-Lyase (Epoxide-Forming) (rxn04886_c), EC 2.5.1.18
   Benzo[a]pyrene-4,5-oxide + GSH ⇌ 4,5-Dihydro-4-hydroxy-5-S-glutathionyl-benzo[a]pyrene  (cytosol)
   Genes: mrm:A7982_02346

13. 2-Bromoacetaldehyde:Glutathione S-(Formylmethyl)Transferase (rxn31883_c), EC 2.5.1.18
   2-Bromoacetaldehyde + GSH ⇌ HBr + S-(Formylmethyl)glutathione + H+  (cytosol)
   Genes: mrm:A7982_02346

14. 1,2-Dibromoethane:Glutathione Ethylenetransferase (rxn32152_c), EC 2.5.1.18
   1,2-Dibromoethane + GSH ⇌ Glutathione episulfonium ion + H+ + 2 HBr  (cytosol)
   Genes: mrm:A7982_02346

15. (1R)-Glutathionyl-(2R)-Hydroxy-1,2-Dihydronaphthalene Glutathione-Lyase (Epoxide-Forming) (rxn04810_c), EC 2.5.1.18
   GSH + (1S,2R)-Naphthalene epoxide ⇌ (1R)-Glutathionyl-(2R)-hydroxy-1,2-dihydronaphthalene  (cytosol)
   Genes: mrm:A7982_02346

16. 3,4-Dihydro-3-Hydroxy-4-S-Glutathionyl Bromobenzene Glutathione-Lyase (Epoxide-Forming) (rxn04872_c), EC 2.5.1.18
   Bromobenzene-3,4-oxide + GSH ⇌ 3,4-Dihydro-3-hydroxy-4-S-glutathionyl bromobenzene  (cytosol)
   Genes: mrm:A7982_02346

17. 1-Nitro-5-Glutathionyl-6-Hydroxy-5,6-Dihydronaphthalene Glutathione-Lyase (Epoxide-Forming) (rxn04833_c), EC 2.5.1.18
   GSH + 1-Nitronaphthalene-5,6-oxide ⇌ 1-Nitro-5-glutathionyl-6-hydroxy-5,6-dihydronaphthalene  (cytosol)
   Genes: mrm:A7982_02346

18. (1R)-Hydroxy-(2R)-Glutathionyl-1,2-Dihydronaphthalene Glutathione-Lyase (Epoxide-Forming) (rxn04809_c), EC 2.5.1.18
   (1R,2S)-Naphthalene epoxide + GSH ⇌ (1R)-Hydroxy-(2R)-glutathionyl-1,2-dihydronaphthalene  (cytosol)
   Genes: mrm:A7982_02346

19. 1-Nitro-7-Glutathionyl-8-Hydroxy-7,8-Dihydronaphthalene Glutathione-Lyase (Epoxide-Forming) (rxn04831_c), EC 2.5.1.18
   GSH + 1-Nitronaphthalene-7,8-oxide ⇌ 1-Nitro-7-glutathionyl-8-hydroxy-7,8-dihydronaphthalene  (cytosol)
   Genes: mrm:A7982_02346

20. Trichloroethanol:NAD+ oxidoreductase (rxn32682_c), EC 1.1.1.1
   Chloral hydrate + NADH + H+ ⇌ Trichloroethanol + H2O + NAD  (cytosol)
   Genes: cpl:Cp3995_1944 or nzo:SAMEA4504057_0298